iRS1563 (opencobra/m_model_collection): genome-scale metabolic model of Zea mays
File iRS1563.xml in the GitHub repository opencobra/m_model_collection.

The model has 1785 reactions, 2087 metabolites and 1285 genes. Metabolites by compartment: cytoplasm 1807, periplasm 144, mitochondrion 70, peroxisome 61, vacuole 5.
The model file names no subsystems; reactions are grouped by the subsystem or pathway that their identifiers have in BiGG, VMH, KEGG or MetaCyc, so a group may be only a fragment of its pathway.

Subsystems (reactions, genes):
- Reactions with no subsystem: 197, 211
- Transport: 78, 2
- Purine metabolism: 59, 87
- Pyrimidine metabolism: 38, 42
- Fatty acid biosynthesis: 35, 50
- Flavonoid biosynthesis: 35, 89
- Glycine, serine and threonine metabolism: 33, 38
- Steroid biosynthesis: 33, 76
- Cysteine and methionine metabolism: 32, 62
- Carotenoid biosynthesis: 31, 79
- Ubiquinone and other terpenoid-quinone biosynthesis: 30, 44
- Phenylpropanoid biosynthesis: 28, 64
- Biosynthesis of unsaturated fatty acids: 28, 31
- Valine, leucine and isoleucine degradation: 27, 40
- Naphthalene degradation: 26, 32
- Metabolism of xenobiotics by cytochrome P450: 26, 31
- Starch and sucrose metabolism: 24, 27
- Glycolysis / Gluconeogenesis: 24, 51
- Arginine and proline metabolism: 24, 52
- Fatty acid elongation: 24, 55
- Porphyrin and chlorophyll metabolism: 23, 52
- Glycerophospholipid metabolism: 23, 28
- alpha-Linolenic acid metabolism: 23, 31
- Fructose and mannose metabolism: 22, 25
- Tyrosine metabolism: 21, 24
- Tryptophan metabolism: 21, 29
- Phenylalanine metabolism: 21, 19
- Alanine, aspartate and glutamate metabolism: 20, 40
- Diterpenoid biosynthesis: 20, 25
- Pyruvate metabolism: 19, 36
- Pentose phosphate pathway: 19, 21
- Histidine metabolism: 19, 55
- Aminoacyl-tRNA biosynthesis: 19, 25
- Glutathione metabolism: 18, 23
- N-Glycan biosynthesis: 18, 19
- Terpenoid backbone biosynthesis: 18, 49
- Brassinosteroid biosynthesis: 18, 24
- Exchange and demand reactions: 18, 0
- Galactose metabolism: 17, 57
- Glyoxylate and dicarboxylate metabolism: 15, 20
- Ascorbate and aldarate metabolism: 15, 19
- Citrate cycle (TCA cycle): 15, 16
- Phenylalanine, tyrosine and tryptophan biosynthesis: 15, 15
- Pentose and glucuronate interconversions: 14, 38
- Valine, leucine and isoleucine biosynthesis: 14, 19
- Fatty Acid Degradation: 13, 19
- Aminobenzoate degradation: 13, 64
- Sphingolipid metabolism: 13, 21
- Limonene and pinene degradation: 13, 14
- Folate biosynthesis: 12, 10
- Nicotinate and nicotinamide metabolism: 11, 21
- Butanoate metabolism: 11, 29
- Inositol phosphate metabolism: 11, 10
- Ether lipid metabolism: 11, 13
- Chlorocyclohexane and chlorobenzene degradation: 11, 9
- Drug metabolism - other enzymes: 11, 26
- Thiamine metabolism: 10, 10
- Glycerolipid metabolism: 10, 18
- Lysine degradation: 10, 17
- Geraniol degradation: 10, 13
- Caffeine metabolism: 10, 11
- Nitrogen metabolism: 9, 7
- beta-Alanine metabolism: 9, 8
- One carbon pool by folate: 9, 11
- Primary bile acid biosynthesis: 9, 17
- Polycyclic aromatic hydrocarbon degradation: 9, 51
- Glycosphingolipid biosynthesis - lacto and neolacto series: 9, 7
- Pantothenate and CoA biosynthesis: 8, 14
- Lysine biosynthesis: 8, 10
- Steroid hormone biosynthesis: 8, 9
- Amino sugar and nucleotide sugar metabolism: 7, 13
- Riboflavin metabolism: 7, 12
- Vitamin B6 metabolism: 7, 8
- Propanoate metabolism: 7, 6
- Arachidonic acid metabolism: 7, 10
- Fluorobenzoate degradation: 7, 9
- Zeatin biosynthesis: 7, 12
- Carbon fixation in photosynthetic organisms: 6, 14
- Cyanoamino acid metabolism: 6, 31
- Benzoate degradation: 6, 5
- Monoterpenoid biosynthesis: 6, 6
- Tropane, piperidine and pyridine alkaloid biosynthesis: 6, 6
- Selenocompound metabolism: 6, 11
- Isoflavonoid biosynthesis: 6, 7
- Methane metabolism: 5, 5
- Sulfur metabolism: 5, 27
- Caprolactam degradation: 5, 9
- Lipopolysaccharide biosynthesis: 5, 7
- DDT degradation: 5, 8
- Anthocyanin biosynthesis: 5, 10
- Glycosaminoglycan degradation: 5, 7
- Drug metabolism - cytochrome P450: 5, 2
- Biotin metabolism: 4, 4
- Peptidoglycan biosynthesis: 4, 4
- Glycosylphosphatidylinositol (GPI)-anchor biosynthesis: 4, 7
- Lipoic acid metabolism: 4, 8
- Streptomycin biosynthesis: 3, 3
- Taurine and hypotaurine metabolism: 3, 6
- Flavone and flavonol biosynthesis: 3, 4
- Phosphonate and phosphinate metabolism: 3, 5
- Ethylbenzene degradation: 3, 2
- Styrene degradation: 3, 9
- Glycosphingolipid biosynthesis - globo series: 3, 9
- (aminomethyl)phosphonate degradation: 2, 1
- pyruvate fermentation to acetate and lactate I: 2, 1
- Dioxin degradation: 2, 3
- C5-Branched dibasic acid metabolism: 2, 2
- Synthesis and degradation of ketone bodies: 2, 3
- 4-hydroxyphenylacetate degradation: 2, 14
- Retinol metabolism: 2, 0
- Isoquinoline alkaloid biosynthesis: 2, 7
- Linoleic acid metabolism: 2, 2
- Indole alkaloid biosynthesis: 2, 4
- Chloroalkane and chloroalkene degradation: 2, 3
- Glycosphingolipid biosynthesis - ganglio series: 2, 9
- Butirosin and neomycin biosynthesis: 2, 4
- pyruvate fermentation to ethanol II: 1, 13
- D-Glutamine and D-glutamate metabolism: 1, 3
- TCA cycle IV (2-oxoglutarate decarboxylase): 1, 1
- superoxide radicals degradation: 1, 1
- oxalate biosynthesis: 1, 1
- pentose phosphate pathway (oxidative branch) I: 1, 2
- trehalose biosynthesis I: 1, 2
- NAD Metabolism: 1, 9
- Carbon fixation pathways in prokaryotes: 1, 1
- Toluene degradation: 1, 1
- superpathway of (Kdo)2-lipid A biosynthesis: 1, 1
- sedoheptulose bisphosphate bypass: 1, 24
- L-lysine biosynthesis I: 1, 1
- 1,2-propanediol biosynthesis from lactate (engineered): 1, 1
- L-isoleucine degradation I: 1, 1
- Penicillin and cephalosporin biosynthesis: 1, 0
- Stilbenoid, diarylheptanoid and gingerol biosynthesis: 1, 1
- lactose degradation II: 1, 5
- polymethylated kaempferol biosynthesis: 1, 1
- rubber biosynthesis: 1, 1
- acetyl-CoA fermentation to butanoate II: 1, 1
- anaerobic aromatic compound degradation (Thauera aromatica): 1, 1
- unsaturated, even numbered fatty acid beta-oxidation: 1, 2
- superpathway of ergosterol biosynthesis I: 1, 0
- mannitol degradation II: 1, 1
- formaldehyde oxidation II (glutathione-dependent): 1, 1
- ophiobolin F biosynthesis: 1, 0
- Insect hormone biosynthesis: 1, 1
- L-glutamate degradation V (via hydroxyglutarate): 1, 1
- Glucosinolate biosynthesis: 1, 1
- phytyl diphosphate biosynthesis: 1, 1
- Betalain biosynthesis: 1, 2
- Neomycin, kanamycin and gentamicin biosynthesis: 1, 1
- Polyketide sugar unit biosynthesis: 1, 1
- Benzoxazinoid biosynthesis: 1, 4
- D-arabinose degradation II: 1, 1

Biomass reaction Biomass synthesis: 0.079 a lipid + 0.339 Organic_acids + 30 ATP + 1.757 Nitrogenous[c]ompounds + 4.415 a carbohydrate + 1.305 Materials + 0.453 Lignin => Biomass + 30 Orthophosphate + 30 ADP